One subsystem of SRR9220809.asm1 (Gibbons-Lab/2021_microbiome_course_data), a genome-scale metabolic model of an organism or community that the file does not name: 11 reactions and 16 genes.
The model file names no subsystems; reactions are grouped by the subsystem or pathway that their identifiers have in BiGG, VMH, KEGG or MetaCyc, so a group may be only a fragment of its pathway.

reaction | equation | compartment | EC | gene rule | PMID
ATP synthase (four protons for one ATP) (periplasm) | ADP [cytosol] + 4 H+ [periplasm] + Phosphate [cytosol] ⇌ ATP [cytosol] + H2O [cytosol] + 3 H+ [cytosol] | several | 3.6.3.14 | k141_18_120 and k141_18_121 and k141_18_122 | -
Calcium transport via ABC system | ATP [cytosol] + Calcium [extracellular space] + H2O [cytosol] → ADP [cytosol] + Calcium [cytosol] + H+ [cytosol] + Phosphate [cytosol] | several | 3.6.3.8 | k141_25_33 | -
NADPH Quinone Reductase (Menaquinone-8) | H+ + Menaquinone 8 + NADPH → Menaquinol 8 + NADP+ | cytosol | - | k141_35_212 | -
NAD transhydrogenase | NAD+ + NADPH → NADH + NADP+ | cytosol | 1.6.1.1, 1.6.1.2, 1.6.1.3 | k141_35_243 or (k141_35_241 and k141_35_243) or (k141_35_241 and k141_35_242 and k141_35_243) | -
Polyphosphate kinase | ATP + Phosphate → ADP + Diphosphate | cytosol | - | k141_33_155 or k141_33_42 or k141_35_413 | -
Polyphosphate kinase | ATP + Diphosphate → ADP + Inorganic triphosphate | cytosol | - | k141_33_155 or k141_33_42 or k141_35_413 | -
Succinate dehyrdogenase | FADH2 + Ubiquinone-8 → FAD + Ubiquinol-8 | cytosol | - | k141_35_395 and k141_35_396 | -
Succinate dehydrogenase (irreversible) | Ubiquinone-8 + Succinate → Fumarate + Ubiquinol-8 | cytosol | - | k141_35_395 or (k141_35_395 and k141_35_396) | -
Tetrathionate Dehydrogenase ubiquinone 8  periplasm | Ubiquinol-8 [cytosol] + Tetrathionate [periplasm] → 2 H+ [periplasm] + Ubiquinone-8 [cytosol] + 2 Thiosulfate [periplasm] | several | - | - | -
NAD(P) transhydrogenase (periplasm) | 2 H+ [periplasm] + NADH [cytosol] + NADP+ [cytosol] → 2 H+ [cytosol] + NAD+ [cytosol] + NADPH [cytosol] | several | 1.6.1.1 | k141_35_241 and k141_35_243 | -
Thioredoxin reductase (NADPH) | H+ + NADPH + Oxidized thioredoxin → NADP+ + Reduced thioredoxin | cytosol | 1.6.4.5, 1.8.1.9 | k141_12_63 or k141_25_3 or k141_39_17 or (k141_12_63 and k141_39_17) | -

Subsystem: Oxidative Phosphorylation